Cardiolipin Biosynthesis CL(10:0/i-17:0/i-22:0/i-24:0) (SMP0256456)

Organism: Mus musculus
Category: Metabolite Pathway / Metabolic

Reactions among these elements:
1. Dihydroxyacetone phosphate + NADH => Glycerol 3-phosphate + NAD; catalyst: Glycerol-3-phosphate dehydrogenase [NAD(+)], cytoplasmic (Gpd1)
2. Decanoyl-CoA + Glycerol 3-phosphate => Coenzyme A + LysoPA(10:0/0:0); catalyst: Glycerol-3-phosphate acyltransferase (Gpam), glycerol-3-phosphate acyltransferase
3. LysoPA(10:0/0:0) + Isoheptadecanoyl-CoA => Coenzyme A + PA(10:0/i-17:0); catalyst: 1-Acyl-sn-glycerol-3-phosphate acyltransferase epsilon

Proteins:
Glycerol-3-phosphate dehydrogenase [NAD(+)], cytoplasmic (Gpd1, P13707); Glycerol-3-phosphate dehydrogenase [NAD(+)], cytoplasmic (Gpd1, Q5DTS5); 1-Acyl-sn-glycerol-3-phosphate acyltransferase epsilon (Agpat5, Q9D1E8); 1-acyl-sn-glycerol-3-phosphate acyltransferase epsilon (Agpat5, Q8CGN6); Phosphatidate cytidylyltransferase 2 (Cds2, Q99L43); Phosphatidate cytidylyltransferase 2 (Cds2, Q6NSU1); CDP-diacylglycerol--glycerol-3-phosphate 3-phosphatidyltransferase, mitochondrial (Pgs1, Q8BHF7); CDP-diacylglycerol--glycerol-3-phosphate 3-phosphatidyltransferase, mitochondrial (Pgs1, Q8R4R7); Phosphatidylglycerophosphatase and protein-tyrosine phosphatase 1 (Ptpmt1, Q66GT5); Phosphatidylglycerophosphatase and protein-tyrosine phosphatase 1 (Ptpmt1, Q9D622); Glycerol-3-phosphate acyltransferase; Cardiolipin synthase

Genes in the diagram:
Gpam, Crls1

Metabolites:
CDP-DG(i-22:0/i-24:0); Coenzyme A; Cytidine monophosphate; Cytidine triphosphate; Decanoyl-CoA; Dihydroxyacetone phosphate; Glycerol 3-phosphate; Hydrogen Ion; Isoheptadecanoyl-CoA; LysoPA(10:0/0:0); NAD; NADH; PA(10:0/i-17:0); PG(16:0/16:0); Phosphate; Pyrophosphate; Water

Summary:
Cardiolipin (CL) is an important component of the inner mitochondrial membrane where it constitutes about 20% of the total lipid composition. It is essential for the optimal function of numerous enzymes that are involved in mitochondrial energy metabolism (Wikipedia). Cardiolipin biosynthesis occurs mainly in the mitochondria, but there also exists an alternative synthesis route for CDP-diacylglycerol that takes place in the endoplasmic reticulum. This second route may supplement this pathway. All membrane-localized enzymes are coloured dark green in the image. First, dihydroxyacetone phosphate (or glycerone phosphate) from glycolysis is used by the cytosolic enzyme glycerol-3-phosphate dehydrogenase [NAD(+)] to synthesize sn-glycerol 3-phosphate. Second, the mitochondrial outer membrane enzyme glycerol-3-phosphate acyltransferase esterifies an acyl-group to the sn-1 position of sn-glycerol 3-phosphate to form 1-acyl-sn-glycerol 3-phosphate (lysophosphatidic acid or LPA). Third, the enzyme 1-acyl-sn-glycerol-3-phosphate acyltransferase converts LPA into phosphatidic acid (PA or 1,2-diacyl-sn-glycerol 3-phosphate) by esterifying an acyl-group to the sn-2 position of the glycerol backbone. PA is then transferred to the inner mitochondrial membrane to continue cardiolipin synthesis. Fourth, magnesium-dependent phosphatidate cytidylyltransferase catalyzes the conversion of PA into CDP-diacylglycerol. Fifth, CDP-diacylglycerol--glycerol-3-phosphate 3-phosphatidyltransferase synthesizes phosphatidylglycerophosphate (PGP). Sixth, phosphatidylglycerophosphatase and protein-tyrosine phosphatase dephosphorylates PGP to form phosphatidylglycerol (PG). Last, cardiolipin synthase catalyzes the synthesis of cardiolipin by transferring a phosphatidyl group from a second CDP-diacylglycerol to PG. It requires a divalent metal cation cofactor.

References:
PMID 3027100, PMID 3755721, PMID 3015943, PMID 1721057, PMID 16682971, PMID 16141072